TRANSPORT, NUCLEAR in an organism or community that the file does not name
Subsystem of AUG15_reduced_model_CF_ZeLa_P2_Bio148 (LewisLabUCSD/iCHO3K), a genome-scale metabolic model of an organism or community that the file does not name. It holds 28 reactions and 2 genes.

- atp c10h12n5o13p3 [cytosol] ⇌ atp c10h12n5o13p3 [nucleus]. ATP diffusion in nucleus, no gene assigned.
- cmp-n-acetylneuraminate [nucleus] → cmp-n-acetylneuraminate [cytosol]. CMP-Sia nuclear export, no gene assigned.
- ctp c9h12n3o14p3 [cytosol] ⇌ ctp c9h12n3o14p3 [nucleus]. CTP diffusion in nucleus, no gene assigned.
- datp c10h12n5o12p3 [cytosol] ⇌ datp c10h12n5o12p3 [nucleus]. dATP diffusion in nucleus, no gene assigned.
- dctp c9h12n3o13p3 [cytosol] ⇌ dctp c9h12n3o13p3 [nucleus]. dCTP diffusion in nucleus, no gene assigned.
- dgtp c10h12n5o13p3 [cytosol] ⇌ dgtp c10h12n5o13p3 [nucleus]. dGTP diffusion in nucleus, no gene assigned.
- dtdp c10h13n2o11p2 [cytosol] ⇌ dtdp c10h13n2o11p2 [nucleus]. dTDP nuclear transport, no gene assigned.
- formate [cytosol] ⇌ formate [nucleus]. Formate transport, nuclear, no gene assigned.
- gtp c10h12n5o14p3 [cytosol] ⇌ gtp c10h12n5o14p3 [nucleus]. GTP diffusion in nucleus, no gene assigned.
- h2o [nucleus] ⇌ h2o [cytosol]. H2O transport, nuclear, no gene assigned.
- H+ + o2 + NADPH + 5,8,11,14,17-eicosapentenoic acid → h2o + NADP+ + 18r-hepe in the cytosol. Prostaglandin-Endoperoxide Synthase, encoded by Ptgs2 or Ptgs1.
- myo-inositol 1,3,4,5,6-pentakisphosphate(10-) [cytosol] ⇌ myo-inositol 1,3,4,5,6-pentakisphosphate(10-) [nucleus]. inositol 1,3,4,5,6-pentakisphosphate nuclear transport (diffusion), no gene assigned.
- Phytic acid [cytosol] ⇌ Phytic acid [nucleus]. inositol hexakisphosphate nuclear transport (diffusion), no gene assigned.
- NAD+ [nucleus] ⇌ NAD+ [cytosol]. NAD transport, nuclear through pores, no gene assigned.
- nmn c11h14n2o8p [cytosol] ⇌ nmn c11h14n2o8p [nucleus]. NMN transport, nuclear through pore, no gene assigned.
- phosphate [nucleus] ⇌ phosphate [cytosol]. phosphate transport, nuclear, no gene assigned.
- inorganic triphosphate [cytosol] ⇌ triphosphate(4-) [nucleus]. Inorganic triphosphate transport through nuclear pore, no gene assigned.
- sulfate [nucleus] ⇌ sulfate [cytosol]. SameRxns099, no gene assigned.
- h2o + amp c10h12n5o7p → phosphate + adenosine in the nucleus. SameRxns107, no gene assigned.
- NADPH [cytosol] → nadph(-4) [nucleus]. SameRxns163, no gene assigned.
- nadp(-3) [nucleus] → NADP+ [cytosol]. SameRxns164, no gene assigned.
- ump c9h11n2o9p [cytosol] ⇌ ump c9h11n2o9p [nucleus]. UMP nuclear transport, no gene assigned.
- Uridine 5'-triphosphate [cytosol] ⇌ Uridine 5'-triphosphate [nucleus]. UTP diffusion in nucleus, no gene assigned.
- diphosphate [cytosol] ⇌ diphosphate [nucleus]. Transport reaction, no gene assigned.
- 3'-phosphoadenosine 5'-phosphosulfate; (2r,3s,4r,5r)-5-(6-amino-9h-purin-9-yl)-4-hydroxy-2-({[(sulfonatooxy)phosphinato]oxy}methyl)oxolan-3-yl phosphate [lysosome] ⇌ 3'-phosphoadenosine 5'-phosphosulfate; (2r,3s,4r,5r)-5-(6-amino-9h-purin-9-yl)-4-hydroxy-2-({[(sulfonatooxy)phosphinato]oxy}methyl)oxolan-3-yl phosphate [nucleus]. Transport of PAPS, nuclear, no gene assigned.
- DNA [cytosol] ⇌ DNA [nucleus]. HMR_8639, no gene assigned.
- tetrahydrobiopterin [nucleus] ⇌ tetrahydrobiopterin [cytosol]. HMR_9673, no gene assigned.
- n-acetylneuraminosyl-d-galactosyl-n-acetyl-d-galactosaminyl-(n-acetylneuraminosyl)-d-galactosyl-d-glucosylceramide dianion [cytosol] → n-acetylneuraminosyl-d-galactosyl-n-acetyl-d-galactosaminyl-(n-acetylneuraminosyl)-d-galactosyl-d-glucosylceramide dianion [nucleus]. Transport of Gd1A, no gene assigned.